EMBL GEMs Campylobacter ureolyticus RIGS 9880: Fatty Acid Metabolism
Organism: Campylobacter ureolyticus RIGS 9880
4 reactions.
The model file names no subsystems; reactions are grouped by the subsystem or pathway that their identifiers have in BiGG, VMH, KEGG or MetaCyc, so a group may be only a fragment of its pathway.

- H+ + Nicotinamide adenine dinucleotide phosphate - reduced + O2 + Palmitoyl-CoA (n-C16:0CoA) -> 2 H2O + Hexadecenoyl-CoA (n-C16:1CoA) + Nicotinamide adenine dinucleotide phosphate in the cytosol. Palmitoyl CoA desaturase  n C160CoA   n C161CoA (EC 1.14.19.1), no gene assigned.
- H+ + Nicotinamide adenine dinucleotide phosphate - reduced + O2 + Stearoyl-CoA (n-C18:0CoA) -> 2 H2O + Nicotinamide adenine dinucleotide phosphate + Octadecenoyl-CoA (n-C18:1CoA) in the cytosol. Stearoyl CoA desaturase  n C180CoA   n C181CoA (EC 1.14.19.1), no gene assigned.
- 3 H+ + Malonyl-CoA + 2 Nicotinamide adenine dinucleotide phosphate - reduced + Octadecanoate (n-C18:0) -> CO2 + Coenzyme A + H2O + 2 Nicotinamide adenine dinucleotide phosphate + Arachidic acid in the cytosol. FAS200, no gene assigned.
- Acetyl-CoA + 8 H+ + 3 Malonyl-CoA + 6 Nicotinamide adenine dinucleotide phosphate - reduced -> 3 CO2 + 4 Coenzyme A + 2 H2O + 6 Nicotinamide adenine dinucleotide phosphate + Octanoate (n-C8:0) in the cytosol. Fatty acid synthase  n C80   lumped reaction (EC 2.3.1.85), no gene assigned.